Cardiolipin Biosynthesis CL(a-13:0/a-25:0/a-25:0/i-13:0)[rac] (SMP0425655)

Organism: Mus musculus
Category: Metabolite Pathway / Metabolic

Description
Cardiolipin (CL) is an important component of the inner mitochondrial membrane where it constitutes about 20% of the total lipid composition. It is essential for the optimal function of numerous enzymes that are involved in mitochondrial energy metabolism (Wikipedia). Cardiolipin biosynthesis occurs mainly in the mitochondria, but there also exists an alternative synthesis route for CDP-diacylglycerol that takes place in the endoplasmic reticulum. This second route may supplement this pathway. All membrane-localized enzymes are coloured dark green in the image. First, dihydroxyacetone phosphate (or glycerone phosphate) from glycolysis is used by the cytosolic enzyme glycerol-3-phosphate dehydrogenase [NAD(+)] to synthesize sn-glycerol 3-phosphate. Second, the mitochondrial outer membrane enzyme glycerol-3-phosphate acyltransferase esterifies an acyl-group to the sn-1 position of sn-glycerol 3-phosphate to form 1-acyl-sn-glycerol 3-phosphate (lysophosphatidic acid or LPA). Third, the enzyme 1-acyl-sn-glycerol-3-phosphate acyltransferase converts LPA into phosphatidic acid (PA or 1,2-diacyl-sn-glycerol 3-phosphate) by esterifying an acyl-group to the sn-2 position of the glycerol backbone. PA is then transferred to the inner mitochondrial membrane to continue cardiolipin synthesis. Fourth, magnesium-dependent phosphatidate cytidylyltransferase catalyzes the conversion of PA into CDP-diacylglycerol. Fifth, CDP-diacylglycerol--glycerol-3-phosphate 3-phosphatidyltransferase synthesizes phosphatidylglycerophosphate (PGP). Sixth, phosphatidylglycerophosphatase and protein-tyrosine phosphatase dephosphorylates PGP to form phosphatidylglycerol (PG). Last, cardiolipin synthase catalyzes the synthesis of cardiolipin by transferring a phosphatidyl group from a second CDP-diacylglycerol to PG. It requires a divalent metal cation cofactor.

References
PMID 3027100, PMID 3755721, PMID 3015943, PMID 1721057, PMID 16682971, PMID 16141072